Inositol phosphate metabolism in Salmonella enterica subsp enterica serovar Enteritidis str CDC 2010K 1566
Subsystem of AGORA2 Salmonella enterica subsp enterica serovar Enteritidis str CDC 2010K 1566, a genome-scale metabolic model of Salmonella enterica subsp enterica serovar Enteritidis str CDC 2010K 1566, version 2.01. It holds 3 reactions and 1 gene.

1. Myo-Inositol 1-Phosphatase, EC 3.1.3.25
   H2O + 1D-myo-inositol 1-phosphate(2-) => myo-inositol + phosphate  (cytosol)
   Genes: SEEE1566_RS41770
   Rhea 27673; KEGG R01185; MetaNetX MNXR101570

2. Myo-Inositol 3-Phosphatase, EC 3.1.3.25
   H2O + 1D-myo-inositol 3-phosphate(2-) => myo-inositol + phosphate  (cytosol)
   Genes: SEEE1566_RS41770
   Rhea 30742; KEGG R01187; MetaNetX MNXR101574

3. Myo-Inositol 4-Phosphatase, EC 3.1.3.25
   H2O + 1D-myo-inositol 4-phosphate(2-) => myo-inositol + phosphate  (cytosol)
   Genes: SEEE1566_RS41770
   Rhea 30738; KEGG R01186; MetaNetX MNXR101579